Path2Models BMID000000142808: Carbon fixation pathways in prokaryotes
Organism: Borrelia afzelii (strain PKo)
6 reactions and 5 genes.
The model assigns no subsystems; reactions are grouped by the KEGG pathway of their KEGG reaction, so a group may be only a fragment of its pathway. Arrows are two-way because the pipeline did not curate directions.

1. Acetyl-CoA:acetyl-CoA C-acetyltransferase (MNXR341_i), EC 2.3.1.16, 2.3.1.9
   CoA + acetoacetyl-CoA(4-) <-> 2 acetyl-CoA(4-)  (intracellular)
   Genes: BafPKo_0107
   KEGG R00238

2. acetyl-CoA:phosphate acetyltransferase (MNXR4502_i), EC 2.3.1.8
   CoA + acetyl phosphate(2-) <-> acetyl-CoA(4-) + phosphate  (intracellular)
   Genes: BafPKo_0605
   KEGG R00230

3. ATP:acetate phosphotransferase (MNXR390_i), EC 2.7.2.1, 2.7.2.15
   acetyl phosphate(2-) + ADP <-> acetate + ATP  (intracellular)
   Genes: BafPKo_0644
   KEGG R00315

4. 5,10-methylenetetrahydrofolate:NADP+ oxidoreductase (MNXR3642_i), EC 1.5.1.5
   (6R)-5,10-methylenetetrahydrofolate + NADP(+) <-> (6R)-5,10-methenyltetrahydrofolate + NADPH  (intracellular)
   Genes: BafPKo_0026
   KEGG R01220

5. 5,10-Methenyltetrahydrofolate 5-hydrolase (decyclizing) (MNXR3641_i), EC 3.5.4.9, 6.3.4.3
   H2O + (6R)-5,10-methenyltetrahydrofolate <-> H(+) + 10-formyltetrahydrofolate(2-)  (intracellular)
   Genes: BafPKo_0026
   KEGG R01655

6. ATP:pyruvate,water phosphotransferase (MNXR4414_i), EC 2.7.9.2
   H2O + pyruvate + ATP <-> 2 H(+) + AMP + phosphoenolpyruvate + phosphate  (intracellular)
   Genes: BafPKo_0348
   KEGG R00199